Path2Models BMID000000142384: Dioxin degradation
Organism: Eubacterium rectale DSM 17629
1 reaction and 2 genes.
The model assigns no subsystems; reactions are grouped by the KEGG pathway of their KEGG reaction, so a group may be only a fragment of its pathway. Arrows are two-way because the pipeline did not curate directions.

1. 4-hydroxy-2-oxopentanoate pyruvate-lyase (acetaldehyde-forming) (MNXR2997_i), EC 4.1.3.39
   pyruvate + acetaldehyde <-> 4-hydroxy-2-oxopentanoate  (intracellular)
   Genes: EUR_08580 or EUR_22860